(5Z)-dodecenoate biosynthesis I in an organism or community that the file does not name
Subsystem of filtered-Reactions.tbl (DriesClose/Validation-PaRMMoSaHN), a genome-scale metabolic model of an organism or community that the file does not name. It holds 45 reactions and 6 genes.

1. Dodecanoyl-[acyl-carrier protein]:malonyl-CoA C-acyltransferase(decarboxylating, oxoacyl- and enoyl-reducing), EC 1.3.1.9
   H+ + NADH + (2E)-Dodecenoyl-[acp] => NAD + Dodecanoyl-ACP  (cytosol)
   Genes: MAHDIM_03195 or MAHDIM_04390

2. dodecanoyl-[acyl-carrier-protein]:malonyl-[acyl-carrier-protein] C-acyltransferase (decarboxylating), EC 2.3.1.180
   H+ + Dodecanoyl-ACP + Malonyl-acyl-carrierprotein- => CO2 + 3-oxotetradecanoyl-acp + ACP  (cytosol)
   Genes: MAHDIM_04390 or MAHDIM_04605 or MAHDIM_04625

3. (3R)-3-Hydroxybutanoyl-[acyl-carrier-protein] hydro-lyase, EC 4.2.1.59, 4.2.1.58, 4.2.1.60, 4.2.1.61
   (R)-3-Hydroxybutanoyl-[acyl-carrier protein] => H2O + But-2-enoyl-[acyl-carrier protein]  (cytosol)
   Genes: MAHDIM_03190 or MAHDIM_04635

4. Butyryl-[acyl-carrier protein]:malonyl-CoA C-acyltransferase(decarboxylating, oxoacyl- and enoyl-reducing), EC 1.3.1.9
   H+ + NADH + But-2-enoyl-[acyl-carrier protein] => NAD + Butyryl-ACP  (cytosol)
   Genes: MAHDIM_03195 or MAHDIM_04390

5. butyryl-[acyl-carrier protein]:malonyl-[acyl-carrier-protein] C-acyltransferase (decarboxylating), EC 2.3.1.180
   H+ + Butyryl-ACP + Malonyl-acyl-carrierprotein- => CO2 + 3-Oxohexanoyl-[acp] + ACP  (cytosol)
   Genes: MAHDIM_04390 or MAHDIM_04605 or MAHDIM_04625

6. 3-hydroxyacyl-[acyl-carrier-protein] dehydratase (n-C4:0), EC 4.2.1.59, 4.2.1.58, 4.2.1.60, 4.2.1.61
   (R)-3-Hydroxyacyl-[acyl-carrier protein] <=> H2O + But-2-enoyl-[acyl-carrier protein]  (cytosol)
   Genes: MAHDIM_03190 or MAHDIM_04635

7. (3R)-3-Hydroxybutanoyl-[acyl-carrier-protein] hydro-lyase, EC 4.2.1.59, 4.2.1.58, 4.2.1.60, 4.2.1.61
   D-3-Hydroxyhexanoyl-[acp] <=> H2O + (2E)-Hexenoyl-[acp]  (cytosol)
   Genes: MAHDIM_03190 or MAHDIM_04390 or MAHDIM_04635

8. Hexanoyl-[acyl-carrier protein]:malonyl-CoA C-acyltransferase(decarboxylating, oxoacyl- and enoyl-reducing), EC 1.3.1.9
   H+ + NADH + (2E)-Hexenoyl-[acp] => NAD + Hexanoyl-ACP  (cytosol)
   Genes: MAHDIM_03195 or MAHDIM_04390

9. hexanoyl-[acyl-carrier protein]:malonyl-[acyl-carrier-protein] C-acyltransferase (decarboxylating), EC 2.3.1.180
   H+ + Hexanoyl-ACP + Malonyl-acyl-carrierprotein- => CO2 + 3-oxooctanoyl-acp + ACP  (cytosol)
   Genes: MAHDIM_04390 or MAHDIM_04605 or MAHDIM_04625

10. (3R)-3-Hydroxypalmitoyl-[acyl-carrier-protein] hydro-lyase, EC 4.2.1.59, 4.2.1.58, 4.2.1.60, 4.2.1.61
   R-3-hydroxypalmitoyl-acyl-carrierprotein- <=> H2O + (2E)-Hexadecenoyl-[acp]  (cytosol)
   Genes: MAHDIM_03190 or MAHDIM_04390 or MAHDIM_04635

11. Hexadecanoyl-[acyl-carrier protein]:malonyl-CoA C-acyltransferase(decarboxylating, oxoacyl- and enoyl-reducing), EC 1.3.1.9
   H+ + NADH + (2E)-Hexadecenoyl-[acp] => NAD + hexadecanoyl-acp  (cytosol)
   Genes: MAHDIM_03195 or MAHDIM_04390

12. trans hexadecenoyl-[acp] reductase, EC 1.3.1.9
   H+ + NADH + (2E)-Hexadecenoyl-[acp] => NAD + Palmitoyl-ACP  (cytosol)
   Genes: MAHDIM_03195

13. 3-oxoacyl-[acyl-carrier-protein] synthase (n-C18:0), EC 2.3.1.179, 2.3.1.41
   H+ + Malonyl-acyl-carrierprotein- + Palmitoyl-ACP => CO2 + ACP + 3-Oxooctadecanoyl-[acyl-carrier protein]  (cytosol)
   Genes: MAHDIM_04625

14. (3R)-3-Hydroxybutanoyl-[acyl-carrier-protein] hydro-lyase, EC 4.2.1.59, 4.2.1.58, 4.2.1.60, 4.2.1.61
   (R)-3-Hydroxydecanoyl-[acyl-carrier protein] <=> H2O + (2E)-Decenoyl-[acp]  (cytosol)
   Genes: MAHDIM_03190 or MAHDIM_04390 or MAHDIM_04635

15. Decanoyl-[acyl-carrier protein]:malonyl-CoA C-acyltransferase(decarboxylating, oxoacyl- and enoyl-reducing), EC 1.3.1.9
   H+ + NADH + (2E)-Decenoyl-[acp] => NAD + Decanoyl-ACP  (cytosol)
   Genes: MAHDIM_03195 or MAHDIM_04390

16. Decanoyl-[acyl-carrier protein]:malonyl-[acyl-carrier-protein] C-acyltransferase (decarboxylating), EC 2.3.1.180
   H+ + Decanoyl-ACP + Malonyl-acyl-carrierprotein- => CO2 + 3-oxododecanoyl-acp + ACP  (cytosol)
   Genes: MAHDIM_04390 or MAHDIM_04605 or MAHDIM_04625

17. (3R)-3-Hydroxybutanoyl-[acyl-carrier-protein] hydro-lyase, EC 4.2.1.59, 4.2.1.58, 4.2.1.60, 4.2.1.61
   (R)-3-Hydroxyoctanoyl-[acyl-carrier protein] => H2O + (2E)-Octenoyl-[acp]  (cytosol)
   Genes: MAHDIM_03190 or MAHDIM_04390 or MAHDIM_04635

18. Octanoyl-[acyl-carrier protein]:malonyl-CoA C-acyltransferase(decarboxylating, oxoacyl- and enoyl-reducing), EC 1.3.1.9
   H+ + NADH + (2E)-Octenoyl-[acp] => NAD + Octanoyl-ACP  (cytosol)
   Genes: MAHDIM_03195 or MAHDIM_04390

19. Octanoyl-[acyl-carrier protein]:malonyl-[acyl-carrier-protein] C-acyltransferase (decarboxylating), EC 2.3.1.180
   H+ + Octanoyl-ACP + Malonyl-acyl-carrierprotein- => CO2 + 3-oxodecanoyl-acp + ACP  (cytosol)
   Genes: MAHDIM_04390 or MAHDIM_04605 or MAHDIM_04625

20. (3R)-3-Hydroxypalmitoyl-[acyl-carrier-protein] hydro-lyase, EC 4.2.1.59, 4.2.1.58, 4.2.1.60, 4.2.1.61
   HMA <=> H2O + (2E)-Tetradecenoyl-[acp]  (cytosol)
   Genes: MAHDIM_03190 or MAHDIM_04390 or MAHDIM_04635

21. Tetradecanoyl-[acyl-carrier protein]:malonyl-CoA C-acyltransferase(decarboxylating, oxoacyl- and enoyl-reducing), EC 1.3.1.9
   H+ + NADH + (2E)-Tetradecenoyl-[acp] => NAD + Myristoyl-ACP  (cytosol)
   Genes: MAHDIM_03195 or MAHDIM_04390

22. Tetradecanoyl-[acyl-carrier protein]:malonyl-[acyl-carrier-protein] C-acyltransferase (decarboxylating), EC 2.3.1.180
   H+ + Myristoyl-ACP + Malonyl-acyl-carrierprotein- => CO2 + 3-oxohexadecanoyl-acp + ACP  (cytosol)
   Genes: MAHDIM_04390 or MAHDIM_04605 or MAHDIM_04625

23. acyl-[acyl-carrier-protein]:NAD+ oxidoreductase, EC 1.3.1.9
   H+ + NADH + trans-2,3-Dehydroacyl-[acyl-carrier protein] => NAD + Acyl-[acyl-carrier protein]  (cytosol)
   Genes: MAHDIM_03195

24. (3R)-3-Hydroxypalmitoyl-[acyl-carrier protein] hydro-lyase, EC 4.2.1.59, 4.2.1.58, 4.2.1.60, 4.2.1.61
   R-3-hydroxypalmitoyl-acyl-carrierprotein- <=> H2O + 2-Hexadecenoyl-[acyl-carrier protein]  (cytosol)
   Genes: MAHDIM_03190 or MAHDIM_04635

25. rxn07579, EC 1.3.1.9
   H+ + NADH + (2E)-Octadecenoyl-[acp] => NAD + Stearoyl-[acyl-carrier protein]  (cytosol)
   Genes: MAHDIM_03195

26. 3-hydroxyacyl-[acyl-carrier-protein] dehydratase (n-C12:1), EC 4.2.1.59, 4.2.1.58, 4.2.1.60, 4.2.1.61
   (R)-3-hydroxy-cis-dodec-5-enoyl-[acyl-carrier protein] => H2O + trans-3-cis-5-dodecenoyl-[acyl-carrier protein]  (cytosol)
   Genes: MAHDIM_03190 or MAHDIM_04635

27. enoyl-[acyl-carrier-protein] reductase (NADH) (n-C12:1), EC 1.3.1.9
   H+ + NADH + trans-3-cis-5-dodecenoyl-[acyl-carrier protein] <=> NAD + cis-dodec-5-enoyl-[acyl-carrier protein]  (cytosol)
   Genes: MAHDIM_03195

28. 3-oxoacyl-[acyl-carrier-protein] synthase (n-C14:1), EC 2.3.1.179, 2.3.1.41
   H+ + Malonyl-acyl-carrierprotein- + cis-dodec-5-enoyl-[acyl-carrier protein] => CO2 + ACP + 3-oxo-cis-myristol-7-eoyl-[acyl-carrier protein]  (cytosol)
   Genes: MAHDIM_04625

29. 3-hydroxyacyl-[acyl-carrier-protein] dehydratase (n-C14:1), EC 4.2.1.59, 4.2.1.58, 4.2.1.60, 4.2.1.61
   (R)-3-hydroxy-cis-myristol-7-eoyl-[acyl-carrier protein] => H2O + trans-3-cis-7-myristoleoyl-[acyl-carrier protein]  (cytosol)
   Genes: MAHDIM_03190 or MAHDIM_04635

30. enoyl-[acyl-carrier-protein] reductase (NADH) (n-C14:1), EC 1.3.1.9
   H+ + NADH + trans-3-cis-7-myristoleoyl-[acyl-carrier protein] <=> NAD + Tetradecenoyl-ACP  (cytosol)
   Genes: MAHDIM_03195

31. 3-oxoacyl-[acyl-carrier-protein] synthase (n-C16:1), EC 2.3.1.179, 2.3.1.41
   H+ + Malonyl-acyl-carrierprotein- + Tetradecenoyl-ACP => CO2 + ACP + 3-oxo-cis-palm-9-eoyl-[acyl-carrier protein]  (cytosol)
   Genes: MAHDIM_04625

32. 3-hydroxyacyl-[acyl-carrier-protein] dehydratase (n-C16:1), EC 4.2.1.59, 4.2.1.58, 4.2.1.60, 4.2.1.61
   (R)-3-hydroxy-cis-palm-9-eoyl-[acyl-carrier protein] => H2O + trans-3-cis-9-palmitoleoyl-[acyl-carrier protein]  (cytosol)
   Genes: MAHDIM_03190 or MAHDIM_04635

33. enoyl-[acyl-carrier-protein] reductase (NADH) (n-C16:1), EC 1.3.1.9
   H+ + NADH + trans-3-cis-9-palmitoleoyl-[acyl-carrier protein] <=> NAD + Hexadecenoyl-ACP  (cytosol)
   Genes: MAHDIM_03195

34. 3-oxoacyl-[acyl-carrier-protein] synthase (n-C18:1), EC 2.3.1.179, 2.3.1.41
   H+ + Malonyl-acyl-carrierprotein- + Hexadecenoyl-ACP => CO2 + ACP + 3-oxo-cis-vacc-11-enoyl-[acyl-carrier protein]  (cytosol)
   Genes: MAHDIM_04625

35. 3-hydroxyacyl-[acyl-carrier-protein] dehydratase (n-C18:0), EC 4.2.1.59, 4.2.1.58, 4.2.1.60, 4.2.1.61
   R-3-Hydroxyoctadecanoyl-acyl-carrierprotein- => H2O + trans-octadec-2-enoyl-[acyl-carrier protein]  (cytosol)
   Genes: MAHDIM_03190 or MAHDIM_04635

36. 3-hydroxyacyl-[acyl-carrier-protein] dehydratase (n-C18:1), EC 4.2.1.59, 4.2.1.58, 4.2.1.60, 4.2.1.61
   (R)-3-hydroxy-cis-vacc-11-enoyl-[acyl-carrier protein] => H2O + trans-3-cis-11-vacceoyl-[acyl-carrier protein]  (cytosol)
   Genes: MAHDIM_03190 or MAHDIM_04635

37. enoyl-[acyl-carrier-protein] reductase (NADH) (n-C18:1), EC 1.3.1.9
   H+ + NADH + trans-3-cis-11-vacceoyl-[acyl-carrier protein] <=> NAD + Octadecenoyl-ACP  (cytosol)
   Genes: MAHDIM_03195

38. 3-oxoacyl-[acyl-carrier-protein] synthase (n-C12:1), EC 2.3.1.179, 2.3.1.41
   H+ + Malonyl-acyl-carrierprotein- + cis-dec-3-enoyl-[acyl-carrier protein] => CO2 + ACP + 3-oxo-cis-dodec-5-enoyl-[acyl-carrier protein]  (cytosol)
   Genes: MAHDIM_04625

39. b-ketoacyl synthetase (Iso-C14:0), EC 2.3.1.179, 2.3.1.41
   12 H+ + 8 NADPH + 4 Malonyl-acyl-carrierprotein- + Iso-C6:0 ACP => 4 H2O + 4 CO2 + 8 NADP + 4 ACP + Iso-C14:0 ACP  (cytosol)
   Genes: MAHDIM_04625

40. b-ketoacyl synthetase (Iso-C15:0), EC 2.3.1.179, 2.3.1.41
   12 H+ + 8 NADPH + 4 Malonyl-acyl-carrierprotein- + Iso-C7:0 ACP => 4 H2O + 4 CO2 + 8 NADP + 4 ACP + iso-C15:0 ACP  (cytosol)
   Genes: MAHDIM_04625

41. b-ketoacyl synthetase (C15:0), EC 2.3.1.179, 2.3.1.41
   15 H+ + 10 NADPH + 5 Malonyl-acyl-carrierprotein- + Fatty Acid (n-C5:0 ACP) => 5 H2O + 5 CO2 + 10 NADP + 5 ACP + pentadecanoyl-ACP (n-C15:0ACP)  (cytosol)
   Genes: MAHDIM_04625

42. b-ketoacyl synthetase (Iso-C16:0), EC 2.3.1.179, 2.3.1.41
   15 H+ + 10 NADPH + 5 Malonyl-acyl-carrierprotein- + Iso-C6:0 ACP => 5 H2O + 5 CO2 + 10 NADP + 5 ACP + Iso-C16:0 ACP  (cytosol)
   Genes: MAHDIM_04625

43. b-ketoacyl synthetase (C17:0), EC 2.3.1.179, 2.3.1.41
   18 H+ + 12 NADPH + 6 Malonyl-acyl-carrierprotein- + Fatty Acid (n-C5:0 ACP) => 6 H2O + 6 CO2 + 12 NADP + 6 ACP + heptadecanoyl-ACP (n-C17:0ACP)  (cytosol)
   Genes: MAHDIM_04625

44. MALONYL-ACPDECARBOX-RXN, EC 2.3.1.179, 2.3.1.41
   H+ + Malonyl-acyl-carrierprotein- => CO2 + Acetyl-ACP  (cytosol)
   Genes: MAHDIM_04625

45. Acyl-[acyl-carrier-protein]:malonyl-[acyl-carrier-protein] C-acyltransferase (decarboxylating), EC 2.3.1.180
   H+ + Malonyl-acyl-carrierprotein- + Acetyl-ACP => CO2 + Acetoacetyl-ACP + ACP  (cytosol)
   Genes: MAHDIM_04390 or MAHDIM_04605 or MAHDIM_04625

Genes: MAHDIM_03195, MAHDIM_04390, MAHDIM_03190, MAHDIM_04635, MAHDIM_04605, MAHDIM_04625